Burkholderia.gladioli_9_model (LanCong07/maize): Citric Acid Cycle
Organism: Burkholderia gladioli
7 reactions and 5 genes.
The model file names no subsystems; reactions are grouped by the subsystem or pathway that their identifiers have in BiGG, VMH, KEGG or MetaCyc, so a group may be only a fragment of its pathway.

- Citrate <=> Isocitrate in the cytosol. Aconitate hydratase (EC 4.2.1.3), encoded by bin1_fa_35 or bin1_fa_46.
- Cis-Aconitate + H2O <=> Isocitrate in the cytosol. Aconitase (half-reaction B, Isocitrate hydro-lyase) (EC 4.2.1.3), encoded by bin1_fa_35.
- Isocitrate + Nicotinamide adenine dinucleotide phosphate <=> 2-Oxoglutarate + CO2 + Nicotinamide adenine dinucleotide phosphate - reduced in the cytosol. Isocitrate dehydrogenase (NADP) (EC 1.1.1.42), encoded by bin1_fa_59.
- 2-Oxoglutarate + Coenzyme A + Nicotinamide adenine dinucleotide => CO2 + Nicotinamide adenine dinucleotide - reduced + Succinyl-CoA in the cytosol. 2-Oxogluterate dehydrogenase (EC 1.2.1.52, 1.2.4.2, 1.8.1.4, 2.3.1.61), no gene assigned.
- ATP + Coenzyme A + Succinate <=> ADP + Phosphate + Succinyl-CoA in the cytosol. Succinyl-CoA synthetase (ADP-forming) (EC 6.2.1.5), no gene assigned.
- Citrate <=> Cis-Aconitate + H2O in the cytosol. Aconitase (half-reaction A, Citrate hydro-lyase) (EC 4.2.1.3), encoded by bin1_fa_35.
- Fumarate + H2O <=> L-Malate in the cytosol. Fumarase (EC 4.2.1.2), encoded by bin1_fa_18 or bin1_fa_53.

Genes: bin1_fa_35, bin1_fa_46, bin1_fa_18, bin1_fa_53, bin1_fa_59